# Cardiolipin Biosynthesis CL(14:1(11Z)/16:0/18:1(9Z)/24:1(9Z)) (PW010042)

Organism: Saccharomyces cerevisiae S288C
Source: YMDB

## Reactions of these enzymes among the pathway's metabolites
1. PA(14:1(11Z)/16:0) + Hydrogen Ion + Cytidine triphosphate => Pyrophosphate + CDP-DG(14:1(11Z)/16:0); enzyme: Phosphatidate cytidylyltransferase (CDS1), Phosphatidate cytidylyltransferase, mitochondrial (TAM41)
2. CDP-DG(14:1(11Z)/16:0) + Glycerol 3-phosphate => PGP(14:1(11Z)/16:0) + Hydrogen Ion + Cytidine monophosphate; enzyme: CDP-diacylglycerol--glycerol-3-phosphate 3-phosphatidyltransferase (PGS1)
3. PGP(14:1(11Z)/16:0) + Water => Phosphate + PG(14:1(11Z)/16:0); enzyme: Phosphatidylglycerophosphatase GEP4, mitochondrial (GEP4)
4. PG(14:1(11Z)/16:0) + CDP-DG(18:1(9Z)/24:1(9Z)) => Cytidine monophosphate + Hydrogen Ion + CL(14:1(11Z)/16:0/18:1(9Z)/24:1(9Z)); enzyme: Cardiolipin synthase (CRD1)
5. CL(14:1(11Z)/16:0/18:1(9Z)/24:1(9Z)) => 1-MLCL(0:0/16:0/16:0/16:0); enzyme: Cld1p (N1P9W4)
6. 2-MLCL(16:0/16:0/16:0/0:0) => CL(14:1(11Z)/16:0/18:1(9Z)/24:1(9Z)); enzyme: Taz1p (N1NWI7)

## Proteins
Probable 1-acyl-sn-glycerol-3-phosphate acyltransferase (SLC1, YDL052C, P33333); Glycerol-3-phosphate O-acyltransferase 1 (GPT1, YBL011W, P32784); Glycerol-3-phosphate O-acyltransferase 2 (GPT2, YKR067W, P36148); Lysophospholipid acyltransferase (ALE1, YOR175C, Q08548); CDP-diacylglycerol--glycerol-3-phosphate 3-phosphatidyltransferase (PGS1, YCL004W, P25578); Phosphatidate cytidylyltransferase (CDS1, YBR029C, P38221); Cardiolipin synthase (CRD1, YDL142C, Q07560); Lipase 5 (TGL5, YOR081C, Q12043); Lipase 4 (TGL4, YKR089C, P36165); Phosphatidylglycerophosphatase GEP4, mitochondrial (GEP4, YHR100C, P38812); Taz1p (N1NWI7); Cld1p (N1P9W4); Mitochondrial distribution and morphology protein 35 (MDM35, YKL053C-A, O60200); Mitochondrial distribution and morphology protein 10 (MDM10, YAL010C, P18409); Maintenance of mitochondrial morphology protein 1 (MMM1, YLL006W, P41800); Mitochondrial distribution and morphology protein 34 (MDM34, YGL219C, P53083); Phosphatidate cytidylyltransferase, mitochondrial (TAM41, YGR046W, P53230); Protein UPS1, mitochondrial (UPS1, YLR193C, Q05776); Lysophosphatidic acid:oleoyl-CoA acyltransferase 1 (LOA1, YPR139C, Q06508); Mitochondrial distribution and morphology protein 12 (MDM12, YOL009C, Q92328)

## Metabolites
Coenzyme A; Glycerol 3-phosphate; Pyrophosphate; LPA(16:0/0:0); Cytidine triphosphate; Palmityl-CoA; Dihydroxyacetone phosphate; Cytidine monophosphate; NADPH; NADP; hexadec-2-enoyl-CoA; palmitoyl-CoA; hydron; water; phosphate; PA(16:0/16:1(9Z)); CL(14:1(11Z)/16:0/18:1(9Z)/24:1(9Z)); 1-MLCL(0:0/16:0/16:0/16:0); 2-MLCL(16:0/16:0/16:0/0:0); CDP-DG(14:1(11Z)/16:0); CDP-DG(18:1(9Z)/24:1(9Z)); PA(14:1(11Z)/16:0); PGP(14:1(11Z)/16:0); PG(14:1(11Z)/16:0); Glycerone phosphate